AGORA2 Enterococcus faecium E1620: Arginine and proline metabolism
Organism: Enterococcus faecium E1620
12 reactions and 13 genes.

1. 5-deoxyadenosine nuclosidase
   5-Deoxyadenosine + Water => 5-deoxyribose + Adenine  (cytosol)

2. Arginine deiminase, EC 3.5.3.6
   L-arginine + Water => L-citrulline + Ammonium  (cytosol)
   Genes: OIK_RS06115

3. Carbamate kinase, EC 2.7.2.2
   ATP + Carbon dioxide + Ammonium <=> ADP + Carbamoyl phosphate + 2 proton  (cytosol)
   Genes: OIK_RS06105

4. L-Erythro-4-Hydroxyglutamate:2-Oxoglutarate Aminotransferase, EC 2.6.1.1
   2-Oxoglutarate + erythro-4-hydroxy-L-glutamate(1-) => 4-hydroxy-2-oxoglutarate(2-) + L-glutamate  (cytosol)
   Genes: OIK_RS07355 or OIK_RS06635 or OIK_RS08190

5. 2-dehydro-3-deoxy-phosphogluconate aldolase, EC 4.1.2.14
   4-hydroxy-2-oxoglutarate(2-) <=> glyoxylate + Pyruvate  (cytosol)
   Genes: (OIK_RS14485 or OIK_RS09485) and (OIK_RS09485 or OIK_RS14485)

6. glutamate 5-kinase, EC 2.7.2.11
   ATP + L-glutamate => ADP + L-Glutamate 5-phosphate  (cytosol)
   Genes: 1138904.3.2185.peg

7. Glutamate-5-semialdehyde dehydrogenase, reversible, EC 1.2.1.41
   L-Glutamate 5-phosphate + proton + Nicotinamide adenine dinucleotide phosphate - reduced <=> L-Glutamate 5-semialdehyde + Nicotinamide adenine dinucleotide phosphate + hydrogenphosphate  (cytosol)
   Genes: 1138904.3.2184.peg

8. ornithine transacetylase, EC 2.3.1.35
   N(2)-acetyl-L-ornithine + L-glutamate <=> N-acetyl-L-glutamate(2-) + Ornithine  (cytosol)
   Genes: 1138904.3.376_17.peg

9. ornithine cyclodeaminase, EC 4.3.1.12
   Ornithine => Ammonium + L-proline  (cytosol)
   Genes: 1138904.3.396.peg

10. L-ProlineNADP+ 5-oxidoreductase, EC 1.5.1.2
   Nicotinamide adenine dinucleotide phosphate + L-proline <=> 1-Pyrroline-5-carboxylate + 2 proton + Nicotinamide adenine dinucleotide phosphate - reduced  (cytosol)
   Genes: OIK_RS16180

11. L-ProlineNAD+ 5-Oxidoreductase, EC 1.5.1.2, 1.5.99.8
   Nicotinamide adenine dinucleotide + L-proline => 1-Pyrroline-5-carboxylate + 2 proton + Nicotinamide adenine dinucleotide - reduced  (cytosol)
   Genes: OIK_RS16180

12. methylthioadenosine nucleosidase, EC 3.2.2.16
   5-Methylthioadenosine + Water => 5-Methylthio-D-ribose + Adenine  (cytosol)
   Genes: OIK_RS08250 and OIK_RS08250

Genes: OIK_RS06115, OIK_RS06105, OIK_RS14485, OIK_RS09485, OIK_RS07355, OIK_RS06635, OIK_RS08190, 1138904.3.2184.peg, 1138904.3.2185.peg, OIK_RS08250, 1138904.3.396.peg, 1138904.3.376_17.peg, OIK_RS16180